Transport, periplasmatic in Escherichia coli O104 H4 str Ec12 0465 (part 3 of 6)
Subsystem of AGORA2 Escherichia coli O104 H4 str Ec12 0465, a genome-scale metabolic model of Escherichia coli O104 H4 str Ec12 0465, version 2.01. It holds 1159 reactions.

reaction | equation | compartment | EC | gene rule | PMID
CVM1GLUCtex: cerivastatin-M1-glucuronide diffusion extracellular to periplasm | cerivastatin-M1-glucuronide [extracellular space] <-> cerivastatin-M1-glucuronide [periplasm] | several | - | - | -
CVM1GLUCt2pp: Glucuronate transport in via proton symport cerivastatin-M1-glucuronide, periplasmatic | cerivastatin-M1-glucuronide [periplasm] + H+ [periplasm] -> cerivastatin-M1-glucuronide [cytosol] + H+ [cytosol] | several | - | - | -
CVM23GLUCtex: cerivastatin-M23-glucuronide diffusion extracellular to periplasm | cerivastatin-M23-glucuronide [extracellular space] <-> cerivastatin-M23-glucuronide [periplasm] | several | - | - | -
CVM23GLUCt2pp: Glucuronate transport in via proton symport cerivastatin-M23-glucuronide, periplasmatic | cerivastatin-M23-glucuronide [periplasm] + H+ [periplasm] -> cerivastatin-M23-glucuronide [cytosol] + H+ [cytosol] | several | - | - | -
CYNTtex: Cyanate diffusion extracellular to periplasm | Cyanate [extracellular space] <-> Cyanate [periplasm] | several | - | - | -
CYNTt2pp: Cyanate transport via proton symport, periplasmatic | Cyanate [periplasm] + H+ [periplasm] -> Cyanate [cytosol] + H+ [cytosol] | several | - | - | -
CYTDtex: Cytidine diffusion extracellular to periplasm | Cytidine [extracellular space] <-> Cytidine [periplasm] | several | - | - | -
CYTDt2pp: cytidine transport in via proton symport, periplasmatic | Cytidine [periplasm] + H+ [periplasm] -> Cytidine [cytosol] + H+ [cytosol] | several | - | - | -
CYTDt4pp: Cytidine Transport in via Sodium Symport, periplasmatic | Cytidine [periplasm] + Sodium [periplasm] -> Cytidine [cytosol] + Sodium [cytosol] | several | - | - | -
CZPtex: Clonazepam diffusion extracellular to periplasm | Clonazepam [extracellular space] <-> Clonazepam [periplasm] | several | - | - | -
DAA_GLCtex: Deaminated Amiodarone Glucuronide (M14) diffusion extracellular to periplasm | Deaminated Amiodarone Glucuronide (M14) [extracellular space] <-> Deaminated Amiodarone Glucuronide (M14) [periplasm] | several | - | - | -
DAA_GLCt2pp: Glucuronate transport in via proton symport Deaminated Amiodarone Glucuronide (M14), periplasmatic | Deaminated Amiodarone Glucuronide (M14) [periplasm] + H+ [periplasm] -> Deaminated Amiodarone Glucuronide (M14) [cytosol] + H+ [cytosol] | several | - | - | -
DAAtepp: beta-glucuronidase reaction product export Deaminated Amiodarone (M5), periplasmatic | Deaminated Amiodarone (M5) [cytosol] -> Deaminated Amiodarone (M5) [periplasm] | several | - | - | -
DAAtex: Deaminated Amiodarone (M5) diffusion extracellular to periplasm | Deaminated Amiodarone (M5) [extracellular space] <-> Deaminated Amiodarone (M5) [periplasm] | several | - | - | -
DAD_2tex: 2-deoxyadenosine diffusion extracellular to periplasm | 2-deoxyadenosine [extracellular space] <-> 2-deoxyadenosine [periplasm] | several | - | - | -
DADNt2rpp: deoxyadenosine transport in via proton symport reversible, periplasmatic | 2-deoxyadenosine [periplasm] + H+ [periplasm] <-> 2-deoxyadenosine [cytosol] + H+ [cytosol] | several | - | - | -
DCF_GLCtex: Diclofenac Acyl Glucuronide diffusion extracellular to periplasm | Diclofenac Acyl Glucuronide [extracellular space] <-> Diclofenac Acyl Glucuronide [periplasm] | several | - | - | -
DCF_GLCt2pp: Glucuronate transport in via proton symport Diclofenac Acyl Glucuronide, periplasmatic | Diclofenac Acyl Glucuronide [periplasm] + H+ [periplasm] -> Diclofenac Acyl Glucuronide [cytosol] + H+ [cytosol] | several | - | - | -
DCFtepp: beta-glucuronidase reaction product export Diclofenac, periplasmatic | Diclofenac [cytosol] -> Diclofenac [periplasm] | several | - | - | -
DCFtex: Diclofenac diffusion extracellular to periplasm | Diclofenac [extracellular space] <-> Diclofenac [periplasm] | several | - | - | -
DCHACtex: deoxycholic acid diffusion extracellular to periplasm | deoxycholic acid [extracellular space] <-> deoxycholic acid [periplasm] | several | - | - | -
DCYTtex: Deoxycytidine diffusion extracellular to periplasm | Deoxycytidine [extracellular space] <-> Deoxycytidine [periplasm] | several | - | - | -
DCYTt2rpp: deoxycytidine transport in via proton symport reversible, periplasmatic | Deoxycytidine [periplasm] + H+ [periplasm] <-> Deoxycytidine [cytosol] + H+ [cytosol] | several | - | - | -
DDEA_GLCtex: Di-N-Desethylamiodarone Glucuronide Conjugate (DDEA_Glc)  diffusion extracellular to periplasm | Di-N-Desethylamiodarone Glucuronide Conjugate (DDEA_Glc) [extracellular space] <-> Di-N-Desethylamiodarone Glucuronide Conjugate (DDEA_Glc) [periplasm] | several | - | - | -
DDEA_GLCt2pp: Glucuronate transport in via proton symport Di-N-Desethylamiodarone Glucuronide Conjugate (DDEA_Glc), periplasmatic | Di-N-Desethylamiodarone Glucuronide Conjugate (DDEA_Glc) [periplasm] + H+ [periplasm] -> Di-N-Desethylamiodarone Glucuronide Conjugate (DDEA_Glc) [cytosol] + H+ [cytosol] | several | - | - | -
DDEAtepp: beta-glucuronidase reaction product export Di-N-Desethylamiodarone (DDEA), periplasmatic | Di-N-Desethylamiodarone (DDEA) [cytosol] -> Di-N-Desethylamiodarone (DDEA) [periplasm] | several | - | - | -
DDEAtex: Di-N-Desethylamiodarone (DDEA)  diffusion extracellular to periplasm | Di-N-Desethylamiodarone (DDEA) [extracellular space] <-> Di-N-Desethylamiodarone (DDEA) [periplasm] | several | - | - | -
DES_ASTZL_GLCtex: Desmethylastemozole Glucuronide diffusion extracellular to periplasm | Desmethylastemozole Glucuronide [extracellular space] <-> Desmethylastemozole Glucuronide [periplasm] | several | - | - | -
DES_ASTZL_GLCt2pp: Glucuronate transport in via proton symport Desmethylastemozole Glucuronide, periplasmatic | Desmethylastemozole Glucuronide [periplasm] + H+ [periplasm] -> Desmethylastemozole Glucuronide [cytosol] + H+ [cytosol] | several | - | - | -
DES_ASTZLtepp: beta-glucuronidase reaction product export Desmethylastemizole, periplasmatic | Desmethylastemizole [cytosol] -> Desmethylastemizole [periplasm] | several | - | - | -
DES_ASTZLtex: Desmethylastemizole diffusion extracellular to periplasm | Desmethylastemizole [extracellular space] <-> Desmethylastemizole [periplasm] | several | - | - | -
DFDCYTDtex: Gemcitabine diffusion extracellular to periplasm | Gemcitabine [extracellular space] <-> Gemcitabine [periplasm] | several | - | - | -
DFDCYTDDepp: Cytidine Deaminase (Gemcitabine), periplasmatic | Gemcitabine + H2O + H+ -> 2,2-Difluorodeoxyuridine + Ammonium | periplasm | - | - | -
DFDURItex: 2,2-Difluorodeoxyuridine diffusion extracellular to periplasm | 2,2-Difluorodeoxyuridine [extracellular space] <-> 2,2-Difluorodeoxyuridine [periplasm] | several | - | - | -
DGCHOLtex: glycochenodeoxycholate diffusion extracellular to periplasm | glycochenodeoxycholate [extracellular space] <-> glycochenodeoxycholate [periplasm] | several | - | - | -
DGSNtex: Deoxyguanosine diffusion extracellular to periplasm | Deoxyguanosine [extracellular space] <-> Deoxyguanosine [periplasm] | several | - | - | -
DGSNt2pp: deoxyguanosine transport in via proton symport, periplasmatic | Deoxyguanosine [periplasm] + H+ [periplasm] -> Deoxyguanosine [cytosol] + H+ [cytosol] | several | - | - | -
DH5FURAtex: 5,6-Dihydro-5-fluorouracil diffusion extracellular to periplasm | 5,6-Dihydro-5-fluorouracil [extracellular space] <-> 5,6-Dihydro-5-fluorouracil [periplasm] | several | - | - | -
DH5FURAtpp: 5,6-Dihydro 5-Fluoro Uracil Transport via Faciliated Diffusion, periplasmatic | 5,6-Dihydro-5-fluorouracil [periplasm] <-> 5,6-Dihydro-5-fluorouracil [cytosol] | several | - | - | -
DHCINNMtex: 2,3-dihydroxicinnamic acid diffusion extracellular to periplasm | 2,3-dihydroxicinnamic acid [extracellular space] <-> 2,3-dihydroxicinnamic acid [periplasm] | several | - | - | -
DHCINNMt2rpp: 2,3-dihydroxicinnamic acid transport in via proton symport reversible, periplasmatic | 2,3-dihydroxicinnamic acid [periplasm] + H+ [periplasm] <-> 2,3-dihydroxicinnamic acid [cytosol] + H+ [cytosol] | several | - | - | -
DHPPPNtex: 3-(2,3-Dihydroxyphenyl)propanoate diffusion extracellular to periplasm | 3-(2,3-Dihydroxyphenyl)propanoate [extracellular space] <-> 3-(2,3-Dihydroxyphenyl)propanoate [periplasm] | several | - | - | -
DHPPPNt2rpp: 3-(2,3-Dihydroxyphenyl)propanoate transport in via proton symport reversible, periplasmatic | 3-(2,3-Dihydroxyphenyl)propanoate [periplasm] + H+ [periplasm] <-> 3-(2,3-Dihydroxyphenyl)propanoate [cytosol] + H+ [cytosol] | several | - | - | -
DIGOXIN_GLCtex: Digoxin 16-Glucuronide diffusion extracellular to periplasm | Digoxin 16-Glucuronide [extracellular space] <-> Digoxin 16-Glucuronide [periplasm] | several | - | - | -
DIGOXIN_GLCt2pp: Glucuronate transport in via proton symport Digoxin 16-Glucuronide, periplasmatic | Digoxin 16-Glucuronide [periplasm] + H+ [periplasm] -> Digoxin 16-Glucuronide [cytosol] + H+ [cytosol] | several | - | - | -
DIGOXINtepp: beta-glucuronidase reaction product export Digoxin, periplasmatic | Digoxin [cytosol] -> Digoxin [periplasm] | several | - | - | -
DIGOXINtex: Digoxin diffusion extracellular to periplasm | Digoxin [extracellular space] <-> Digoxin [periplasm] | several | - | - | -
DINtex: Deoxyinosine diffusion extracellular to periplasm | Deoxyinosine [extracellular space] <-> Deoxyinosine [periplasm] | several | - | - | -
DINSt2pp: deoxyinosine transport in via proton symport, periplasmatic | Deoxyinosine [periplasm] + H+ [periplasm] -> Deoxyinosine [cytosol] + H+ [cytosol] | several | - | - | -
DLB_GLCtex: Deleobuvir Glucuronide diffusion extracellular to periplasm | Deleobuvir Glucuronide [extracellular space] <-> Deleobuvir Glucuronide [periplasm] | several | - | - | -
DLB_GLCt2pp: Glucuronate transport in via proton symport Deleobuvir Glucuronide, periplasmatic | Deleobuvir Glucuronide [periplasm] + H+ [periplasm] -> Deleobuvir Glucuronide [cytosol] + H+ [cytosol] | several | - | - | -
DLBtepp: beta-glucuronidase reaction product export Deleobuvir, periplasmatic | Deleobuvir [cytosol] -> Deleobuvir [periplasm] | several | - | - | -
DLBtex: Deleobuvir diffusion extracellular to periplasm | Deleobuvir [extracellular space] <-> Deleobuvir [periplasm] | several | - | - | -
DMAtex: Dimethylamine diffusion extracellular to periplasm | Dimethylamine [extracellular space] <-> Dimethylamine [periplasm] | several | - | - | -
DMAt2rpp: Dimethylamine transport via proton symport, reversible, periplasmatic | Dimethylamine [periplasm] + H+ [periplasm] <-> Dimethylamine [cytosol] + H+ [cytosol] | several | - | - | -
DMSOtex: Dimethyl sulfoxide diffusion extracellular to periplasm | Dimethyl sulfoxide [extracellular space] <-> Dimethyl sulfoxide [periplasm] | several | - | - | -
DMStex: Dimethyl sulfide diffusion extracellular to periplasm | Dimethyl sulfide [extracellular space] <-> Dimethyl sulfide [periplasm] | several | - | - | -
DNPZ_5DEStepp: beta-glucuronidase reaction product export 5-O-Desmethyl Donepezil, periplasmatic | 5-O-Desmethyl Donepezil [cytosol] -> 5-O-Desmethyl Donepezil [periplasm] | several | - | - | -
DNPZ_5DEStex: 5-O-Desmethyl Donepezil diffusion extracellular to periplasm | 5-O-Desmethyl Donepezil [extracellular space] <-> 5-O-Desmethyl Donepezil [periplasm] | several | - | - | -
DNPZ_6DEStepp: beta-glucuronidase reaction product export 6-O-Desmethyldonepezil, periplasmatic | 6-O-Desmethyldonepezil [cytosol] -> 6-O-Desmethyldonepezil [periplasm] | several | - | - | -
DNPZ_6DEStex: 6-O-Desmethyldonepezil diffusion extracellular to periplasm | 6-O-Desmethyldonepezil [extracellular space] <-> 6-O-Desmethyldonepezil [periplasm] | several | - | - | -
DNPZ_M11tex: Donepezil Metabolite M11 diffusion extracellular to periplasm | Donepezil Metabolite M11 [extracellular space] <-> Donepezil Metabolite M11 [periplasm] | several | - | - | -
DNPZ_M11t2pp: Glucuronate transport in via proton symport Donepezil Metabolite M11, periplasmatic | Donepezil Metabolite M11 [periplasm] + H+ [periplasm] -> Donepezil Metabolite M11 [cytosol] + H+ [cytosol] | several | - | - | -
DNPZ_M12tex: Donepezil Metabolite M12 diffusion extracellular to periplasm | Donepezil Metabolite M12 [extracellular space] <-> Donepezil Metabolite M12 [periplasm] | several | - | - | -
DNPZ_M12t2pp: Glucuronate transport in via proton symport Donepezil Metabolite M12, periplasmatic | Donepezil Metabolite M12 [periplasm] + H+ [periplasm] -> Donepezil Metabolite M12 [cytosol] + H+ [cytosol] | several | - | - | -
DNPZ_M13tex: Donepezil Metabolite M13 diffusion extracellular to periplasm | Donepezil Metabolite M13 [extracellular space] <-> Donepezil Metabolite M13 [periplasm] | several | - | - | -
DNPZ_M13t2pp: Glucuronate transport in via proton symport Donepezil Metabolite M13, periplasmatic | Donepezil Metabolite M13 [periplasm] + H+ [periplasm] -> Donepezil Metabolite M13 [cytosol] + H+ [cytosol] | several | - | - | -
DNPZ_M14tex: Donepezil Metabolite M14 diffusion extracellular to periplasm | Donepezil Metabolite M14 [extracellular space] <-> Donepezil Metabolite M14 [periplasm] | several | - | - | -
DNPZ_M14t2pp: Glucuronate transport in via proton symport Donepezil Metabolite M14, periplasmatic | Donepezil Metabolite M14 [periplasm] + H+ [periplasm] -> Donepezil Metabolite M14 [cytosol] + H+ [cytosol] | several | - | - | -
DNPZ_M9tepp: beta-glucuronidase reaction product export Donepezil Metabolite M9, periplasmatic | Donepezil Metabolite M9 [cytosol] -> Donepezil Metabolite M9 [periplasm] | several | - | - | -
DNPZ_M9tex: Donepezil Metabolite M9 diffusion extracellular to periplasm | Donepezil Metabolite M9 [extracellular space] <-> Donepezil Metabolite M9 [periplasm] | several | - | - | -
DOH_ETR_GLCtex: Etravarine Dihydroxylated Glucuronide diffusion extracellular to periplasm | Etravarine Dihydroxylated Glucuronide [extracellular space] <-> Etravarine Dihydroxylated Glucuronide [periplasm] | several | - | - | -
DOH_ETR_GLCt2pp: Glucuronate transport in via proton symport Etravarine Dihydroxylated Glucuronide, periplasmatic | Etravarine Dihydroxylated Glucuronide [periplasm] + H+ [periplasm] -> Etravarine Dihydroxylated Glucuronide [cytosol] + H+ [cytosol] | several | - | - | -
DOH_ETRtepp: beta-glucuronidase reaction product export Etravarine Dihydroxylated (M4  M5  M6), periplasmatic | Etravarine Dihydroxylated (M4, M5, M6) [cytosol] -> Etravarine Dihydroxylated (M4, M5, M6) [periplasm] | several | - | - | -
DOH_ETRtex: Etravarine Dihydroxylated (M4, M5, M6) diffusion extracellular to periplasm | Etravarine Dihydroxylated (M4, M5, M6) [extracellular space] <-> Etravarine Dihydroxylated (M4, M5, M6) [periplasm] | several | - | - | -
DOH_VCZ_GLCtex: Dihydroxyvoriconazole Glucuronide diffusion extracellular to periplasm | Dihydroxyvoriconazole Glucuronide [extracellular space] <-> Dihydroxyvoriconazole Glucuronide [periplasm] | several | - | - | -
DOH_VCZ_GLCt2pp: Glucuronate transport in via proton symport Dihydroxyvoriconazole Glucuronide, periplasmatic | Dihydroxyvoriconazole Glucuronide [periplasm] + H+ [periplasm] -> Dihydroxyvoriconazole Glucuronide [cytosol] + H+ [cytosol] | several | - | - | -
DOH_VCZtepp: beta-glucuronidase reaction product export Dihydroxyvoriconazole, periplasmatic | Dihydroxyvoriconazole [cytosol] -> Dihydroxyvoriconazole [periplasm] | several | - | - | -
DOH_VCZtex: Dihydroxyvoriconazole diffusion extracellular to periplasm | Dihydroxyvoriconazole [extracellular space] <-> Dihydroxyvoriconazole [periplasm] | several | - | - | -
DRIBtex: 2-deoxy-D-ribose diffusion extracellular to periplasm | 2-deoxy-D-ribose [extracellular space] <-> 2-deoxy-D-ribose [periplasm] | several | - | - | -
DRIBabcpp: Deoxyribose transport via ABC system, periplasmatic | ATP [cytosol] + 2-deoxy-D-ribose [periplasm] + H2O [cytosol] -> ADP [cytosol] + 2-deoxy-D-ribose [cytosol] + H+ [cytosol] + phosphate [cytosol] | several | - | - | -
DURItex: Deoxyuridine diffusion extracellular to periplasm | Deoxyuridine [extracellular space] <-> Deoxyuridine [periplasm] | several | - | - | -
DURIt2pp: deoxyuridine transport in via proton symport, periplasmatic | Deoxyuridine [periplasm] + H+ [periplasm] -> Deoxyuridine [cytosol] + H+ [cytosol] | several | - | - | -
DXO_GLCtex: Dextrorphan O-Glucuronide diffusion extracellular to periplasm | Dextrorphan O-Glucuronide [extracellular space] <-> Dextrorphan O-Glucuronide [periplasm] | several | - | - | -
DXO_GLCt2pp: Glucuronate transport in via proton symport Dextrorphan O-Glucuronide, periplasmatic | Dextrorphan O-Glucuronide [periplasm] + H+ [periplasm] -> Dextrorphan O-Glucuronide [cytosol] + H+ [cytosol] | several | - | - | -
DXOtepp: beta-glucuronidase reaction product export Dextrorphan, periplasmatic | Dextrorphan [cytosol] -> Dextrorphan [periplasm] | several | - | - | -
DXOtex: Dextrorphan diffusion extracellular to periplasm | Dextrorphan [extracellular space] <-> Dextrorphan [periplasm] | several | - | - | -
EFV_GLCtex: Efavirenz Glucuronide diffusion extracellular to periplasm | Efavirenz Glucuronide [extracellular space] <-> Efavirenz Glucuronide [periplasm] | several | - | - | -
EFV_GLCt2pp: Glucuronate transport in via proton symport Efavirenz Glucuronide, periplasmatic | Efavirenz Glucuronide [periplasm] + H+ [periplasm] -> Efavirenz Glucuronide [cytosol] + H+ [cytosol] | several | - | - | -
EFVtepp: beta-glucuronidase reaction product export Efavirenz, periplasmatic | Efavirenz [cytosol] -> Efavirenz [periplasm] | several | - | - | -
EFVtex: Efavirenz diffusion extracellular to periplasm | Efavirenz [extracellular space] <-> Efavirenz [periplasm] | several | - | - | -
ELTR_GLCtex: Eltrombopag Glucuronide (M2) diffusion extracellular to periplasm | Eltrombopag Glucuronide (M2) [extracellular space] <-> Eltrombopag Glucuronide (M2) [periplasm] | several | - | - | -
ELTR_GLCt2pp: Glucuronate transport in via proton symport Eltrombopag Glucuronide (M2), periplasmatic | Eltrombopag Glucuronide (M2) [periplasm] + H+ [periplasm] -> Eltrombopag Glucuronide (M2) [cytosol] + H+ [cytosol] | several | - | - | -
ELTR_M3tex: Eltrombopag M3 (Glucuronide Conjugate) diffusion extracellular to periplasm | Eltrombopag M3 (Glucuronide Conjugate) [extracellular space] <-> Eltrombopag M3 (Glucuronide Conjugate) [periplasm] | several | - | - | -
ELTR_M3t2pp: Glucuronate transport in via proton symport Eltrombopag M3 (Glucuronide Conjugate), periplasmatic | Eltrombopag M3 (Glucuronide Conjugate) [periplasm] + H+ [periplasm] -> Eltrombopag M3 (Glucuronide Conjugate) [cytosol] + H+ [cytosol] | several | - | - | -
ELTR_M4tex: Eltrombopag M4 (Glucuronide Conjugate) diffusion extracellular to periplasm | Eltrombopag M4 (Glucuronide Conjugate) [extracellular space] <-> Eltrombopag M4 (Glucuronide Conjugate) [periplasm] | several | - | - | -
ELTR_M4t2pp: Glucuronate transport in via proton symport Eltrombopag M4 (Glucuronide Conjugate), periplasmatic | Eltrombopag M4 (Glucuronide Conjugate) [periplasm] + H+ [periplasm] -> Eltrombopag M4 (Glucuronide Conjugate) [cytosol] + H+ [cytosol] | several | - | - | -
ELTRtepp: beta-glucuronidase reaction product export Eltrombopag, periplasmatic | Eltrombopag [cytosol] -> Eltrombopag [periplasm] | several | - | - | -
ELTRtex: Eltrombopag diffusion extracellular to periplasm | Eltrombopag [extracellular space] <-> Eltrombopag [periplasm] | several | - | - | -
ESTRADIOLGLCtex: 17beta-estradiol 3-glucosiduronic acid diffusion extracellular to periplasm | 17beta-estradiol 3-glucosiduronic acid [extracellular space] <-> 17beta-estradiol 3-glucosiduronic acid [periplasm] | several | - | - | -
ESTRADIOLGLCt2ipp: Glucuronate transport in via proton symport estradiol-17-glucuronide, periplasmatic | 17beta-estradiol 3-glucosiduronic acid [periplasm] + H+ [periplasm] -> 17beta-estradiol 3-glucosiduronic acid [cytosol] + H+ [cytosol] | several | - | - | -
ESTRADIOLtepp: beta-glucuronidase reaction product export estradiol, periplasmatic | Estradiol c [cytosol] -> Estradiol c [periplasm] | several | - | - | -
ESTRADIOLtex: estradiol diffusion extracellular to periplasm | Estradiol c [extracellular space] <-> Estradiol c [periplasm] | several | - | - | -
ESTRIOLGLCtex: 16-Glucuronide-estriol diffusion extracellular to periplasm | 16-Glucuronide-estriol [extracellular space] <-> 16-Glucuronide-estriol [periplasm] | several | - | - | -
ESTRIOLGLCt2pp: Glucuronate transport in via proton symport estriol-16-glucuronide, periplasmatic | 16-Glucuronide-estriol [periplasm] + H+ [periplasm] -> 16-Glucuronide-estriol [cytosol] + H+ [cytosol] | several | - | - | -
ESTRIOLtepp: beta-glucuronidase reaction product export estriol, periplasmatic | Estriol c [cytosol] -> Estriol c [periplasm] | several | - | - | -
ESTRIOLtex: estriol diffusion extracellular to periplasm | Estriol c [extracellular space] <-> Estriol c [periplasm] | several | - | - | -
ESTRONEGLCtex: estrone 3-glucosiduronic acid diffusion extracellular to periplasm | estrone 3-glucosiduronic acid [extracellular space] <-> estrone 3-glucosiduronic acid [periplasm] | several | - | - | -
ESTRONEGLCt2pp: Glucuronate transport in via proton symport Estrone-3-glucuronide, periplasmatic | estrone 3-glucosiduronic acid [periplasm] + H+ [periplasm] -> estrone 3-glucosiduronic acid [cytosol] + H+ [cytosol] | several | - | - | -
ESTRONEtex: estrone diffusion extracellular to periplasm | Estrone cytosol [extracellular space] <-> Estrone cytosol [periplasm] | several | - | - | -
ESTRONEtpp: beta-glucuronidase reaction product export estrone, periplasmatic | Estrone cytosol [cytosol] -> Estrone cytosol [periplasm] | several | - | - | -
ETHAtex: etha[c] diffusion extracellular to periplasm | Ethanolamine [extracellular space] <-> Ethanolamine [periplasm] | several | - | - | -
ETHAt2pp: Ethanolamine transport in via proton symport, periplasmatic | Ethanolamine [periplasm] + H+ [periplasm] -> Ethanolamine [cytosol] + H+ [cytosol] | several | - | - | -
ETHSO3tex: ethanesulfonate diffusion extracellular to periplasm | ethanesulfonate [extracellular space] <-> ethanesulfonate [periplasm] | several | - | - | -
ETHSO3abcpp: ethanesulfonate transport via ABC system, periplasmatic | ATP [cytosol] + ethanesulfonate [periplasm] + H2O [cytosol] -> ADP [cytosol] + ethanesulfonate [cytosol] + H+ [cytosol] + phosphate [cytosol] | several | - | - | -
ETOHtex: ethanol diffusion extracellular to periplasm | Ethanol [extracellular space] <-> Ethanol [periplasm] | several | - | - | -
ETOHt2rpp: ethanol reversible transport via proton symport, periplasmatic | Ethanol [periplasm] + H+ [periplasm] <-> Ethanol [cytosol] + H+ [cytosol] | several | - | - | -
EZTMB_GLCtex: Ezetimibe Glucuronide diffusion extracellular to periplasm | Ezetimibe Glucuronide [extracellular space] <-> Ezetimibe Glucuronide [periplasm] | several | - | - | -
EZTMB_GLCt2pp: Glucuronate transport in via proton symport Ezetimibe Glucuronide, periplasmatic | Ezetimibe Glucuronide [periplasm] + H+ [periplasm] -> Ezetimibe Glucuronide [cytosol] + H+ [cytosol] | several | - | - | -
EZTMBtepp: beta-glucuronidase reaction product export Ezetimibe, periplasmatic | Ezetimibe [cytosol] -> Ezetimibe [periplasm] | several | - | - | -
EZTMBtex: Ezetimibe diffusion extracellular to periplasm | Ezetimibe [extracellular space] <-> Ezetimibe [periplasm] | several | - | - | -
FALDtex: formaldehyde diffusion extracellular to periplasm | formaldehyde [extracellular space] <-> formaldehyde [periplasm] | several | - | - | -
r1421pp: Free Diffusion, periplasmatic | formaldehyde [periplasm] <-> formaldehyde [cytosol] | several | - | - | -
FCSNtex: 5-Fluorocytosine diffusion extracellular to periplasm | 5-Fluorocytosine [extracellular space] <-> 5-Fluorocytosine [periplasm] | several | - | - | -
FCSNtpp: 5-fluorocytosine transport via Faciliated Diffusion, periplasmatic | 5-Fluorocytosine [periplasm] <-> 5-Fluorocytosine [cytosol] | several | - | - | -
FE2tex: Fe2+ diffusion extracellular to periplasm | Fe2+ [extracellular space] <-> Fe2+ [periplasm] | several | - | - | -
FE2abcpp: iron (II) transport via ABC system, periplasmatic | ATP [cytosol] + Fe2+ [periplasm] + H2O [cytosol] -> ADP [cytosol] + Fe2+ [cytosol] + H+ [cytosol] + phosphate [cytosol] | several | - | - | -
FE3tex: Fe3+ diffusion extracellular to periplasm | Fe3+ [extracellular space] <-> Fe3+ [periplasm] | several | - | - | -
FE3abcpp: iron (III) transport via ABC system, periplasmatic | ATP [cytosol] + Fe3+ [periplasm] + H2O [cytosol] -> ADP [cytosol] + Fe3+ [cytosol] + H+ [cytosol] + phosphate [cytosol] | several | 3.6.3.30 | - | -
FE3t4pp: iron III transport, periplasmatic | Fe3+ [periplasm] -> Fe3+ [cytosol] | several | - | - | -
FECRMtex: Ferrichrome diffusion extracellular to periplasm | Ferrichrome [extracellular space] <-> Ferrichrome [periplasm] | several | - | - | -
FECRMabcpp: Ferrichrome transport via ABC module, periplasmatic | ATP [cytosol] + Ferrichrome [periplasm] + H2O [cytosol] -> ADP [cytosol] + Ferrichrome [cytosol] + H+ [cytosol] + phosphate [cytosol] | several | 3.6.3.34 | - | -
FOLtepp: Folate secretion, periplasmatic | Folate [cytosol] -> Folate [periplasm] | several | - | - | -
FOLtex: Folate diffusion extracellular to periplasm | Folate [extracellular space] <-> Folate [periplasm] | several | - | - | -
FORtex: Formate diffusion extracellular to periplasm | Formate [extracellular space] <-> Formate [periplasm] | several | - | - | -
FORt2rpp: formate transport in via proton symport, periplasmatic | Formate [periplasm] + H+ [periplasm] <-> Formate [cytosol] + H+ [cytosol] | several | - | - | -
FRUURtex: D-Fructuronate diffusion extracellular to periplasm | D-Fructuronate [extracellular space] <-> D-Fructuronate [periplasm] | several | - | - | -
FRUURt2rpp: D-fructuronate transport via proton symport, reversible, periplasmatic | D-Fructuronate [periplasm] + H+ [periplasm] <-> D-Fructuronate [cytosol] + H+ [cytosol] | several | - | - | -
FRUtex: D-Fructose diffusion extracellular to periplasm | D-Fructose [extracellular space] <-> D-Fructose [periplasm] | several | - | - | -
FRUptspp: D-fructose transport via PEP:Pyr PTS, periplasmatic | D-Fructose [periplasm] + Phosphoenolpyruvate [cytosol] -> D-Fructose 1-phosphate [cytosol] + Pyruvate [cytosol] | several | - | - | -
FUC1P_Ltex: L-Fucose 1-phosphate diffusion extracellular to periplasm | L-Fucose 1-phosphate [extracellular space] <-> L-Fucose 1-phosphate [periplasm] | several | - | - | -
F1PPtpp: Fucose 1-phosphate transport via phosphate antiport, periplasmatic | L-Fucose 1-phosphate [periplasm] + 2 phosphate [cytosol] <-> L-Fucose 1-phosphate [cytosol] + 2 phosphate [periplasm] | several | - | - | -
FUMtex: Fumarate diffusion extracellular to periplasm | Fumarate [extracellular space] <-> Fumarate [periplasm] | several | - | - | -
FUMt2_2pp: Fumarate transport via proton symport (2 H), periplasmatic | Fumarate [periplasm] + 2 H+ [periplasm] -> Fumarate [cytosol] + 2 H+ [cytosol] | several | - | - | -
FUMtpp: Fumarate transport via diffusion, periplasmatic | Fumarate [cytosol] <-> Fumarate [periplasm] | several | - | - | -
FUMt2pp: fumarate irreversible transport via symport, periplasmatic | Fumarate [periplasm] + H+ [periplasm] -> Fumarate [cytosol] + H+ [cytosol] | several | - | - | -
FVSGLUCtex: fluvstatin-glucuronide diffusion extracellular to periplasm | fluvstatin-glucuronide [extracellular space] <-> fluvstatin-glucuronide [periplasm] | several | - | - | -
FVSGLUCt2pp: Glucuronate transport in via proton symport fluvstatin-glucuronide, periplasmatic | fluvstatin-glucuronide [periplasm] + H+ [periplasm] -> fluvstatin-glucuronide [cytosol] + H+ [cytosol] | several | - | - | -
FVSTETGLUtex: des-isopropyl-dihydro-fluvastatin-tetranor-glucuronide diffusion extracellular to periplasm | des-isopropyl-dihydro-fluvastatin-tetranor-glucuronide [extracellular space] <-> des-isopropyl-dihydro-fluvastatin-tetranor-glucuronide [periplasm] | several | - | - | -
FVSTETGLUt2pp: Glucuronate transport in via proton symport des-isopropyl-dihydro-fluvastatin-tetranor-glucuronide, periplasmatic | des-isopropyl-dihydro-fluvastatin-tetranor-glucuronide [periplasm] + H+ [periplasm] -> des-isopropyl-dihydro-fluvastatin-tetranor-glucuronide [cytosol] + H+ [cytosol] | several | - | - | -
FVSTETtepp: beta-glucuronidase reaction product export des-isopropyl-dihydro-fluvastatin-tetranor, periplasmatic | des-isopropyl-dihydro-fluvastatin-tetranor [cytosol] -> des-isopropyl-dihydro-fluvastatin-tetranor [periplasm] | several | - | - | -
FVSTETtex: des-isopropyl-dihydro-fluvastatin-tetranor diffusion extracellular to periplasm | des-isopropyl-dihydro-fluvastatin-tetranor [extracellular space] <-> des-isopropyl-dihydro-fluvastatin-tetranor [periplasm] | several | - | - | -
FVStepp: beta-glucuronidase reaction product export fluvastatin, periplasmatic | fluvastatin [cytosol] -> fluvastatin [periplasm] | several | - | - | -
FVStex: fluvastatin diffusion extracellular to periplasm | fluvastatin [extracellular space] <-> fluvastatin [periplasm] | several | - | - | -
G6Ptex: D-Glucose 6-phosphate diffusion extracellular to periplasm | D-Glucose 6-phosphate [extracellular space] <-> D-Glucose 6-phosphate [periplasm] | several | - | - | -
G6Pt6_2pp: Glucose-6-phosphate transport via phosphate antiport, periplasmatic | D-Glucose 6-phosphate [periplasm] + 2 phosphate [cytosol] -> D-Glucose 6-phosphate [cytosol] + 2 phosphate [periplasm] | several | - | - | -
GALCTN_Dtex: D-Galactonate diffusion extracellular to periplasm | D-Galactonate [extracellular space] <-> D-Galactonate [periplasm] | several | - | - | -
GALCTNt2rpp: D-galactonate transport via proton symport, reversible, periplasmatic | D-Galactonate [periplasm] + H+ [periplasm] <-> D-Galactonate [cytosol] + H+ [cytosol] | several | - | - | -
GALCT_Dtex: D-Galactarate diffusion extracellular to periplasm | D-Galactarate [extracellular space] <-> D-Galactarate [periplasm] | several | - | - | -
GALACtpp: galactarate transport in via proton symport, periplasmatic | D-Galactarate [periplasm] + H+ [periplasm] <-> D-Galactarate [cytosol] + H+ [cytosol] | several | - | - | -
GALTtex: galactitol diffusion extracellular to periplasm | galactitol [extracellular space] <-> galactitol [periplasm] | several | - | - | -
GALTptspp: Galactitol transport via PEP:Pyr PTS, periplasmatic | galactitol [periplasm] + Phosphoenolpyruvate [cytosol] -> Galactitol 1-phosphate [cytosol] + Pyruvate [cytosol] | several | - | - | -
GALURt2rpp: galacturonate transport in via proton symport, periplasmatic | D-Galacturonate [cytosol] + H+ [cytosol] <-> D-Galacturonate [periplasm] + H+ [periplasm] | several | - | - | -
GALURtex: D-Galacturonate diffusion extracellular to periplasm | D-Galacturonate [extracellular space] <-> D-Galacturonate [periplasm] | several | - | - | -
GALtex: D-Galactose diffusion extracellular to periplasm | D-Galactose [extracellular space] <-> D-Galactose [periplasm] | several | - | - | -
GALabcpp: D-galactose transport via ABC system, periplasmatic | ATP [cytosol] + D-Galactose [periplasm] + H2O [cytosol] -> ADP [cytosol] + D-Galactose [cytosol] + H+ [cytosol] + phosphate [cytosol] | several | 3.6.3.17 | - | -
GALt1rpp: Galactose Transport (Uniport), periplasmatic | D-Galactose [periplasm] <-> D-Galactose [cytosol] | several | - | - | -
GALt2_2ipp: D-Galactose Transport via Proton Symport, periplasmatic | D-Galactose [periplasm] + 2 H+ [periplasm] -> D-Galactose [cytosol] + 2 H+ [cytosol] | several | - | - | -
GAMtex: D-Glucosamine diffusion extracellular to periplasm | D-Glucosamine [extracellular space] <-> D-Glucosamine [periplasm] | several | - | - | -
GAMptspp: D-glucosamine transport via PEP:Pyr PTS, periplasmatic | D-Glucosamine [periplasm] + Phosphoenolpyruvate [cytosol] -> D-Glucosamine 6-phosphate [cytosol] + Pyruvate [cytosol] | several | - | - | -
GBBTNtpp: gamma-butyrobetaine transport, periplasmatic | gamma-butyrobetaine [cytosol] -> gamma-butyrobetaine [periplasm] | several | - | - | -
GCHOLAtex: Glycocholate diffusion extracellular to periplasm | glycocholate [extracellular space] <-> glycocholate [periplasm] | several | - | - | -
GLC3MEACPtex: glucuronide-conjugate of 3-methoxy-acetaminophen diffusion extracellular to periplasm | glucuronide-conjugate of 3-methoxy-acetaminophen [extracellular space] <-> glucuronide-conjugate of 3-methoxy-acetaminophen [periplasm] | several | - | - | -
GLC3MEACPt2pp: Glucuronate transport in via proton symport glucuronide-conjugate of 3-methoxy-acetaminophen, periplasmatic | glucuronide-conjugate of 3-methoxy-acetaminophen [periplasm] + H+ [periplasm] -> glucuronide-conjugate of 3-methoxy-acetaminophen [cytosol] + H+ [cytosol] | several | - | - | -
GLCNtex: D-gluconate diffusion extracellular to periplasm | D-gluconate [extracellular space] <-> D-gluconate [periplasm] | several | - | - | -
GLCNt2rpp: D-gluconate transport via proton symport, reversible, periplasmatic | D-gluconate [periplasm] + H+ [periplasm] <-> D-gluconate [cytosol] + H+ [cytosol] | several | - | - | -
GLCRtex: D-glucarate(2-) diffusion extracellular to periplasm | D-glucarate(2-) [extracellular space] <-> D-glucarate(2-) [periplasm] | several | - | - | -
GLCRt2pp: glucarate transport in via proton symport, periplasmatic | D-glucarate(2-) [periplasm] + H+ [periplasm] <-> D-glucarate(2-) [cytosol] + H+ [cytosol] | several | - | - | -
GLCURtex: D-glucuronate diffusion extracellular to periplasm | D-glucuronate [extracellular space] <-> D-glucuronate [periplasm] | several | - | - | -
GLCURt2rpp: glucuronate transport in via proton symport, periplasmatic | D-glucuronate [periplasm] + H+ [periplasm] <-> D-glucuronate [cytosol] + H+ [cytosol] | several | - | - | -
GLC_Dtex: D-glucose diffusion extracellular to periplasm | D-glucose [extracellular space] <-> D-glucose [periplasm] | several | - | - | -
GLCabcpp: D-glucose transport via ABC system, periplasmatic | ATP [cytosol] + D-glucose [periplasm] + H2O [cytosol] -> ADP [cytosol] + D-glucose [cytosol] + H+ [cytosol] + phosphate [cytosol] | several | 3.6.3.17 | - | -
GLCptspp: D-glucose transport via PEP:Pyr PTS, periplasmatic | D-glucose [periplasm] + Phosphoenolpyruvate [cytosol] -> D-Glucose 6-phosphate [cytosol] + Pyruvate [cytosol] | several | - | - | -
GLCt2pp: D-glucose transport in via proton symport, periplasmatic | D-glucose [periplasm] + H+ [periplasm] -> D-glucose [cytosol] + H+ [cytosol] | several | - | - | -
GLN_Ltex: L-glutamine diffusion extracellular to periplasm | L-glutamine [extracellular space] <-> L-glutamine [periplasm] | several | - | - | -
GLNabcpp: L-glutamine transport via ABC system, periplasmatic | ATP [cytosol] + L-glutamine [periplasm] + H2O [cytosol] -> ADP [cytosol] + L-glutamine [cytosol] + H+ [cytosol] + phosphate [cytosol] | several | 3.6.3.21 | - | -
GLNt2rpp: L-glutamine reversible transport via proton symport, periplasmatic | L-glutamine [periplasm] + H+ [periplasm] <-> L-glutamine [cytosol] + H+ [cytosol] | several | - | - | -
GLTMN_GLCtex: Galantamine Glucuronide diffusion extracellular to periplasm | Galantamine Glucuronide [extracellular space] <-> Galantamine Glucuronide [periplasm] | several | - | - | -
GLTMN_GLCt2pp: Glucuronate transport in via proton symport Galantamine Glucuronide, periplasmatic | Galantamine Glucuronide [periplasm] + H+ [periplasm] -> Galantamine Glucuronide [cytosol] + H+ [cytosol] | several | - | - | -
GLTMNtepp: beta-glucuronidase reaction product export Galantamine, periplasmatic | Galantamine [cytosol] -> Galantamine [periplasm] | several | - | - | -
GLTMNtex: Galantamine diffusion extracellular to periplasm | Galantamine [extracellular space] <-> Galantamine [periplasm] | several | - | - | -
GLU_Ltex: L-glutamate diffusion extracellular to periplasm | L-glutamate [extracellular space] <-> L-glutamate [periplasm] | several | - | - | -
GLUabcpp: L-glutamate transport via ABC system, periplasmatic | ATP [cytosol] + L-glutamate [periplasm] + H2O [cytosol] -> ADP [cytosol] + L-glutamate [cytosol] + H+ [cytosol] + phosphate [cytosol] | several | 3.6.3.21 | - | -
GLUt2pp: L-glutamate transport in via proton symport, periplasmatic | L-glutamate [periplasm] + H+ [periplasm] -> L-glutamate [cytosol] + H+ [cytosol] | several | - | - | -
r1144pp: Major Facilitator (Mfs) Tcdb:2.A.18.6.3, periplasmatic | L-glutamate [periplasm] + Sodium [periplasm] -> L-glutamate [cytosol] + Sodium [cytosol] | several | - | - | -
GLYASNtex: Glycyl-L-asparagine diffusion extracellular to periplasm | Glycyl-L-asparagine [extracellular space] <-> Glycyl-L-asparagine [periplasm] | several | - | - | -
GLYASNabcpp: Glycyl-L-asparagine transport via ABC system, periplasmatic | ATP [cytosol] + Glycyl-L-asparagine [periplasm] + H2O [cytosol] -> ADP [cytosol] + Glycyl-L-asparagine [cytosol] + H+ [cytosol] + phosphate [cytosol] | several | - | - | -
GLYASPtex: Glycyl-L-aspartate diffusion extracellular to periplasm | Glycyl-L-aspartate [extracellular space] <-> Glycyl-L-aspartate [periplasm] | several | - | - | -
GLYASPabcpp: Glycyl-L-aspartate transport via ABC system, periplasmatic | ATP [cytosol] + Glycyl-L-aspartate [periplasm] + H2O [cytosol] -> ADP [cytosol] + Glycyl-L-aspartate [cytosol] + H+ [cytosol] + phosphate [cytosol] | several | - | - | -